Pathway: 2-Oxocarboxylic acid metabolism - Dendronephthya gigantea (soft corals)
KEGG pathway dgt01210
Organism: Dendronephthya gigantea (soft corals) (Eukaryotes > Animals > other Eumetazoa > Cnidarians)
Genes are placed on KEGG's reference pathway by orthology. The organism may not use every step.
Class: Pathway map

2-Oxocarboxylic acids, also called 2-oxo acids and alpha-keto acids, are the most elementary set of metabolites that includes pyruvate (2-oxopropanoate), 2-oxobutanoate, oxaloacetate (2-oxosuccinate) and 2-oxoglutarate. This diagram illustrates the architecture of chain extension and modification reaction modules for 2-oxocarboxylic acids. The chain extension module RM001 is a tricarboxylic pathway where acetyl-CoA derived carbon is used to extend the chain length by one. The chain modification modules RM002 (including RM032) and RM033, together with a reductive amination step (RC00006 or RC00036), generate basic and branched-chain amino acids, respectively. The modification module RM030 is used in the biosynthesis of glucosinolates, a class of plant secondary metabolites, for conversion to oxime followed by addition of thio-glucose moiety. Furthermore, the chain extension from 2-oxoadipate to 2-oxosuberate is followed by coenzyme B biosynthesis in methonogenic archaea.

## Citrate cycle, first carbon oxidation, oxaloacetate => 2-oxoglutarate (module M00010, complete in this genome)
Step 1: Oxaloacetate + Acetyl-CoA => Citrate. Citrate + CoA <=> Acetyl-CoA + H2O + Oxaloacetate (R00351, EC 2.3.3.1). Catalysed by citrate synthase: 114522120.
Step 2: Citrate => Isocitrate. Citrate <=> cis-Aconitate + H2O (R01325, EC 4.2.1.3). Catalysed by aconitate hydratase: 114519537, 114522825. Then: Isocitrate <=> cis-Aconitate + H2O (R01900, EC 4.2.1.3). Catalysed by aconitate hydratase: 114519537, 114522825. Alternatively: Citrate <=> Isocitrate (R01324, EC 4.2.1.3). Catalysed by aconitate hydratase: 114519537, 114522825.
Step 3: Isocitrate => 2-Oxoglutarate. Isocitrate + NADP+ <=> Oxalosuccinate + NADPH + H+ (R01899, EC 1.1.1.42). Catalysed by isocitrate dehydrogenase: 114518186, 114522630. Then: Oxalosuccinate <=> 2-Oxoglutarate + CO2 (R00268, EC 1.1.1.42). Catalysed by isocitrate dehydrogenase: 114518186, 114522630. Alternatively: Isocitrate + NADP+ <=> 2-Oxoglutarate + CO2 + NADPH + H+ (R00267, EC 1.1.1.42). Catalysed by isocitrate dehydrogenase: 114518186, 114522630. Alternatively: Isocitrate + NAD+ <=> 2-Oxoglutarate + CO2 + NADH + H+ (R00709, EC 1.1.1.41). Catalysed by isocitrate dehydrogenase (NAD+): 114516107, 114522475, 114528098, 114540552.

## Further reactions
- 3-Methyl-2-oxobutanoic acid <=> L-Valine. L-Valine + 2-Oxoglutarate <=> 3-Methyl-2-oxobutanoic acid + L-Glutamate (R01214, EC 2.6.1.42). Catalysed by branched-chain amino acid aminotransferase: 114531496.
- (S)-3-Methyl-2-oxopentanoic acid <=> L-Isoleucine. L-Isoleucine + 2-Oxoglutarate <=> (S)-3-Methyl-2-oxopentanoic acid + L-Glutamate (R02199, EC 2.6.1.42). Catalysed by branched-chain amino acid aminotransferase: 114531496.
- L-Glutamate => N-Acetyl-L-glutamate. Acetyl-CoA + L-Glutamate <=> CoA + N-Acetyl-L-glutamate (R00259, EC 2.3.1.1). Catalysed by N-acetylglutamate synthase: 114517641, 114517682.
- 2-Oxoglutarate <=> L-Glutamate. L-Alanine + 2-Oxoglutarate <=> Pyruvate + L-Glutamate (R00258, EC 2.6.1.2). Catalysed by alanine transaminase: 114532750.
- Links 2-Oxoglutarate + L-Phenylalanine and L-Glutamate + Phenylpyruvate. L-Phenylalanine + 2-Oxoglutarate <=> Phenylpyruvate + L-Glutamate (R00694, EC 2.6.1.1). Catalysed by aspartate aminotransferase, cytoplasmic: 114515897, 114516085, 114516086; aspartate aminotransferase, mitochondrial: 114517024, 114542603.
- Links 2-Oxoglutarate + L-Tyrosine and L-Glutamate + 3-(4-Hydroxyphenyl)pyruvate. L-Tyrosine + 2-Oxoglutarate <=> 3-(4-Hydroxyphenyl)pyruvate + L-Glutamate (R00734, EC 2.6.1.1). Catalysed by aspartate aminotransferase, cytoplasmic: 114515897, 114516085, 114516086; aspartate aminotransferase, mitochondrial: 114517024, 114542603.
- 2-Oxoglutarate => Succinyl-CoA. 2-Oxoglutarate + CoA + NAD+ <=> Succinyl-CoA + CO2 + NADH + H+ (R08549, EC 1.2.1.105). Catalysed by 2-oxoglutarate dehydrogenase E1 component: 114527667; dihydrolipoyl dehydrogenase: 114521513; 2-oxoglutarate dehydrogenase E2 component (dihydrolipoamide succinyltransferase): 114522169.
- 2-Oxoadipate => Glutaryl-CoA. 2-Oxoadipate + CoA + NAD+ <=> Glutaryl-CoA + CO2 + NADH + H+ (R01933, EC 1.2.1.-). Catalysed by dihydrolipoyl dehydrogenase: 114521513; 2-oxoglutarate dehydrogenase E2 component (dihydrolipoamide succinyltransferase): 114522169; 2-oxoadipate dehydrogenase E1 component: 114520034.
- Pyruvate => Acetyl-CoA. Pyruvate + CoA + NAD+ <=> Acetyl-CoA + CO2 + NADH + H+ (R00209, EC 1.2.1.104). Catalysed by pyruvate dehydrogenase E1 component subunit alpha: 114534551; pyruvate dehydrogenase E1 component subunit beta: 114537583; dihydrolipoyl dehydrogenase: 114521513; pyruvate dehydrogenase E2 component (dihydrolipoyllysine-residue acetyltransferase): 114527488.
- 3-Methyl-2-oxobutanoic acid => 2-Methylpropanoyl-CoA. 3-Methyl-2-oxobutanoic acid + CoA + NAD+ <=> 2-Methylpropanoyl-CoA + CO2 + NADH + H+ (R01210, EC 1.2.1.25). Catalysed by 2-oxoisovalerate dehydrogenase E1 component subunit alpha: 114519959; 2-oxoisovalerate dehydrogenase E1 component subunit beta: 114535070; dihydrolipoyl dehydrogenase: 114521513; 2-oxoisovalerate dehydrogenase E2 component (dihydrolipoyl transacylase): 114526289.
- 2-Oxobutanoate <=> (S)-2-Aminobutanoate. (S)-2-Aminobutanoate + 2-Oxoglutarate <=> 2-Oxobutanoate + L-Glutamate (R10991, EC 2.6.1.42). Catalysed by branched-chain amino acid aminotransferase: 114531496.
- 2-Oxobutanoate <=> (S)-2-Aminobutanoate. L-Alanine + 2-Oxobutanoate <=> Pyruvate + (S)-2-Aminobutanoate (R10992, EC 2.6.1.44). Catalysed by alanine-glyoxylate transaminase / (R)-3-amino-2-methylpropionate-pyruvate transaminase: 114517030.
- (S)-3-Methyl-2-oxopentanoic acid => (S)-2-Methylbutanoyl-CoA. (S)-3-Methyl-2-oxopentanoic acid + CoA + NAD+ <=> (S)-2-Methylbutanoyl-CoA + CO2 + NADH + H+ (R03171, EC 1.2.1.25). Catalysed by 2-oxoisovalerate dehydrogenase E1 component subunit alpha: 114519959; 2-oxoisovalerate dehydrogenase E1 component subunit beta: 114535070; dihydrolipoyl dehydrogenase: 114521513; 2-oxoisovalerate dehydrogenase E2 component (dihydrolipoyl transacylase): 114526289.
- Oxaloacetate <=> L-Aspartate. L-Aspartate + 2-Oxoglutarate <=> Oxaloacetate + L-Glutamate (R00355, EC 2.6.1.1). Catalysed by aspartate aminotransferase, cytoplasmic: 114515897, 114516085, 114516086; aspartate aminotransferase, mitochondrial: 114517024, 114542603.
- 4-Methyl-2-oxopentanoate <=> L-Leucine. L-Leucine + 2-Oxoglutarate <=> 4-Methyl-2-oxopentanoate + L-Glutamate (R01090, EC 2.6.1.42). Catalysed by branched-chain amino acid aminotransferase: 114531496.
- 4-Methyl-2-oxopentanoate => 3-Methylbutanoyl-CoA. 4-Methyl-2-oxopentanoate + CoA + NAD+ <=> 3-Methylbutanoyl-CoA + CO2 + NADH + H+ (R01651, EC 1.2.1.25). Catalysed by 2-oxoisovalerate dehydrogenase E1 component subunit alpha: 114519959; 2-oxoisovalerate dehydrogenase E1 component subunit beta: 114535070; dihydrolipoyl dehydrogenase: 114521513; 2-oxoisovalerate dehydrogenase E2 component (dihydrolipoyl transacylase): 114526289.
- L-Alanine <=> Pyruvate. L-Alanine + Glyoxylate <=> Pyruvate + Glycine (R00369, EC 2.6.1.44). Catalysed by alanine-glyoxylate transaminase / (R)-3-amino-2-methylpropionate-pyruvate transaminase: 114517030; alanine-glyoxylate transaminase / serine-glyoxylate transaminase / serine-pyruvate transaminase: 114538336, 114541664.
- Links 2-Oxo-5-methylthiopentanoic acid and Homomethionine. 2-Oxo-5-methylthiopentanoic acid + L-Amino acid <=> Homomethionine + 2-Oxo acid (R08622, EC 2.6.1.-). Catalysed by branched-chain amino acid aminotransferase: 114531496.
- Links 2-Oxo-6-methylthiohexanoic acid and Dihomomethionine. 2-Oxo-6-methylthiohexanoic acid + L-Amino acid <=> Dihomomethionine + 2-Oxo acid (R08626, EC 2.6.1.-). Catalysed by branched-chain amino acid aminotransferase: 114531496.

## Modules complete in this genome
- Citrate cycle, first carbon oxidation, oxaloacetate => 2-oxoglutarate (M00010)
- Citrate cycle, second carbon oxidation, 2-oxoglutarate => oxaloacetate (M00011)
- Pyruvate oxidation, pyruvate => acetyl-CoA (M00307)
